Path2Models BMID000000142783: Ubiquinone and other terpenoid-quinone biosynthesis
Organism: Listeria monocytogenes SLCC2755
13 reactions and 10 genes.
The model assigns no subsystems; reactions are grouped by the KEGG pathway of their KEGG reaction, so a group may be only a fragment of its pathway. Arrows are two-way because the pipeline did not curate directions.

1. 4-(2-carboxyphenyl)-4-oxobutanoyl-CoA dehydratase (cyclizing), EC 4.1.3.36
   H2O + 1,4-dihydroxy-2-naphthoyl-CoA(4-) <=> H(+) + 4-(2'-carboxyphenyl)-4-oxobutyryl-CoA  (intracellular)
   Genes: LMOSLCC2755_1685

2. O-Succinylbenzoate:CoA ligase (AMP-forming), EC 6.2.1.26
   diphosphate(3-) + AMP + 4-(2'-carboxyphenyl)-4-oxobutyryl-CoA <=> CoA + 2-succinatobenzoate + ATP  (intracellular)
   Genes: LMOSLCC2755_1684

3. (1R,6R)-6-hydroxy-2-succinylcyclohexa-2,4-diene-1-carboxylate hydrolyase (2-succinylbenzoate-forming), EC 4.2.1.113
   2-succinatobenzoate + H2O <=> (1R,6R)-2-(3-carboxylatopropanoyl)-6-hydroxycyclohexa-2,4-diene-1-carboxylate  (intracellular)
   Genes: LMOSLCC2755_2526

4. 2-succinyl-6-hydroxy-2,4-cyclohexadiene-1-carboxylate synthase, EC 4.2.99.20
   (1R,6R)-2-(3-carboxylatopropanoyl)-6-hydroxycyclohexa-2,4-diene-1-carboxylate + pyruvate <=> 2-succinyl-5-enolpyruvyl-6-hydroxy-3-cyclohexene-1-carboxylate  (intracellular)
   Genes: LMOSLCC2755_1686

5. 2-succinyl-5-enolpyruvyl-6-hydroxy-3-cyclohexene-1-carboxylate synthase, EC 2.2.1.9
   H(+) + 2-oxoglutarate + isochorismate(2-) <=> CO(2) + 2-succinyl-5-enolpyruvyl-6-hydroxy-3-cyclohexene-1-carboxylate  (intracellular)
   Genes: LMOSLCC2755_1687

6. all-trans-polyprenyl diphosphate:1,4-dihydroxy-2-naphthoate polyprenyltransferase, EC 2.5.1.74
   1,4-dihydroxy-2-naphthoate + all-trans-Octaprenyl diphosphate <=> diphosphate(3-) + CO(2) + 2-Demethylmenaquinone  (intracellular)
   Genes: LMOSLCC2755_1689

7. S-adenosyl-L-methione:demethylmenaquinone methyltransferase, EC 2.1.1.163
   H(+) + S-adenosyl-L-homocysteine + Menaquinone <=> S-adenosyl-L-methionine + 2-Demethylmenaquinone  (intracellular)
   Genes: LMOSLCC2755_1991

8. R06859, EC 2.1.1.163
   H(+) + Phylloquinone + S-adenosyl-L-homocysteine <=> S-adenosyl-L-methionine + demethylphylloquinone  (intracellular)
   Genes: LMOSLCC2755_1991

9. R06858, EC 2.5.1.-
   1,4-dihydroxy-2-naphthoate + Phytyl diphosphate <=> diphosphate(3-) + CO(2) + demethylphylloquinone  (intracellular)
   Genes: LMOSLCC2755_1689

10. R08774, EC 2.1.1.201
   S-adenosyl-L-homocysteine + 2-Polyprenyl-3-methyl-6-methoxy-1,4-benzoquinone <=> S-adenosyl-L-methionine + 2-Polyprenyl-6-methoxy-1,4-benzoquinone  (intracellular)
   Genes: LMOSLCC2755_1991

11. methyltransferase, EC 2.1.1.163, 2.1.1.201
   H(+) + S-adenosyl-L-homocysteine + 2-Octaprenyl-3-methyl-6-methoxy-1,4-benzoquinone <=> S-adenosyl-L-methionine + 6-methoxy-2-octaprenyl-1,4-benzoquinone  (intracellular)
   Genes: LMOSLCC2755_1991

12. chorismate hydroxymutase, EC 5.4.4.2, 5.4.99.6
   chorismate(2-) <=> isochorismate(2-)  (intracellular)
   Genes: LMOSLCC2755_1688

13. L-tyrosine:2-oxoglutarate aminotransferase, EC 2.6.1.1, 2.6.1.5, 2.6.1.57, 2.6.1.9
   2-oxoglutarate + L-tyrosine zwitterion <=> 3-(4-hydroxyphenyl)pyruvate + L-glutamate  (intracellular)
   Genes: LMOSLCC2755_1957 or LMOSLCC2755_1985